AGORA2 Salmonella enterica subsp enterica serovar Hadar str RI 05P066: Urea cycle
Organism: Salmonella enterica subsp enterica serovar Hadar str RI 05P066
8 reactions and 27 genes.

1. N-acetylglutamate synthase, EC 2.3.1.1
   Acetyl-CoA + L-glutamate → N-acetyl-L-glutamate(2-) + CoA + H+  (cytosol)
   Genes: WP_000588964.1 or SEH_RS17070

2. Acetylornithine deacetylase, reversible, EC 3.5.1.14, 3.5.1.16
   N(2)-acetyl-L-ornithine + H2O ⇌ Acetate + Ornithine  (cytosol)
   Genes: (WP_000800208.1 or SEH_RS21580) or WP_001277825.1 or (WP_000090081.1 or SEH_RS10820)

3. Glycine Amidinotransferase, Cytosolic, EC 2.1.4.1
   L-arginine + Glycine ⇌ guanidinoacetic acid + Ornithine  (cytosol)
   Genes: WP_001072436.1 or WP_000130175.1 or SEH_RS18955 or SEH_RS15580 or SEH_RS21630

4. ornithine carbamoyltransferase, EC 2.1.3.3
   Carbamoyl phosphate + Ornithine ⇌ L-citrulline + H+ + phosphate  (cytosol)
   Genes: WP_000237031.1 or SEH_RS19590 or WP_000103041.1 or SEH_RS19570

5. Ornithine Decarboxylase, EC 4.1.1.17
   H+ + Ornithine → CO2 + Putrescine  (cytosol)
   Genes: (SEH_RS26855 or SEH_RS28615 or WP_001292402.1 or WP_000839728.1) or (SEH_RS16115 or WP_000132301.1 or SEH_RS16965 or WP_000056575.1)

6. Spermidine Synthase, EC 2.5.1.16
   S-Adenosylmethioninamine + Putrescine → 5-Methylthioadenosine + H+ + Spermidine  (cytosol)
   Genes: SEH_RS25655

7. N-acetyl-g-glutamyl-phosphate reductase, EC 1.2.1.38
   2-acetamido-5-oxopentanoate + NADP+ + phosphate ⇌ N-acetyl-L-gamma-glutamyl phosphate(3-) + H+ + NADPH  (cytosol)
   Genes: SEH_RS21575 or WP_000935339.1

8. L-Glutamate 5-Semialdehyde Dehydratase (Spontaneous)
   L-Glutamate 5-semialdehyde → 1-Pyrroline-5-carboxylate + H2O + H+  (cytosol)